One subsystem of bin1 (pavan-kumar-s/community_modelling), a genome-scale metabolic model of an organism or community that the file does not name: 9 reactions and 2 genes.

1. UDPglucose:D-glucose-6-phosphate 1-alpha-D-glucosyltransferase, EC 2.4.1.15
   UDP-glucose + D-glucose-6-phosphate <=> UDP + Trehalose 6-phosphate  (cytosol)
   Genes: NODE_1_405031_406437

2. Trehalose-6-phosphate phosphohydrolase, EC 3.1.3.12
   H2O + Trehalose 6-phosphate => Phosphate + TRHL  (cytosol)
   Genes: NODE_1_404253_405053

3. UDP-glucose:D-glucose-6-phosphate 1-alpha-D-glucosyltransferase, EC 2.4.1.15
   UDP-glucose + beta-D-Glucose 6-phosphate <=> UDP + Trehalose 6-phosphate  (cytosol)
   Genes: NODE_1_405031_406437

4. UDPglucose:D-glucose-6-phosphate 1-alpha-D-glucosyltransferase, EC 2.4.1.15
   UDP-glucose + 6-O-phosphonato-alpha-D-glucopyranose <=> UDP + Trehalose 6-phosphate  (cytosol)
   Genes: NODE_1_405031_406437

5. 6-O-mycolyl-trehalose-6-phosphatase, EC 3.1.3.12
   H2O + 6-O-mycolyl-trehalose-6-phosphate-c0 => Phosphate + alpha,alpha'-Trehalose 6-mycolate  (cytosol)
   Genes: NODE_1_404253_405053

6. 6-O-cis-methoxy-mycolyl-trehalose-6-phosphatase, EC 3.1.3.12
   H2O + 6-O-cis-methoxy-mycolyl-trehalose 6-phosphate => Phosphate + trehalose-cis-methoxy-mono-mycolate  (cytosol)
   Genes: NODE_1_404253_405053

7. 6-O-trans-methoxy-mycolyl-trehalose-6-phosphatase, EC 3.1.3.12
   H2O + 6-O-trans-methoxy-mycolyl-trehalose 6-phosphate => Phosphate + trehalose-trans-methoxy-mono-mycolate  (cytosol)
   Genes: NODE_1_404253_405053

8. 6-O-cis-keto-mycolyl-trehalose-6-phosphatase, EC 3.1.3.12
   H2O + 6-O-cis-keto-mycolyl-trehalose 6-phosphate => Phosphate + trehalose-cis-keto-mono-mycolate  (cytosol)
   Genes: NODE_1_404253_405053

9. 6-O-trans-keto-mycolyl-trehalose-6-phosphatase, EC 3.1.3.12
   H2O + 6-O-trans-keto-mycolyl-trehalose 6-phosphate => Phosphate + trehalose-trans-keto-mono-mycolate  (cytosol)
   Genes: NODE_1_404253_405053

Subsystem: trehalose biosynthesis I